MAGs_co_1157 (ParkinsonLab/ChickenGIT_modeling): bacterial bioluminescence
Organism: an organism or community that the file does not name
6 reactions and 1 gene.

reaction | equation | compartment | EC | gene rule | PMID
Dodecanoyl-[acyl-carrier-protein] hydrolase | H2O + Dodecanoyl-ACP => H+ + ACP + ddca | cytosol | 3.1.2.21 | MAGs_co_1157_fna17_30646_28361 | -
fatty-acyl-ACP hydrolase | H2O + Decanoyl-ACP => H+ + ACP + Decanoate | cytosol | 3.1.2.14 | - | -
fatty-acyl-ACP hydrolase | H2O + Myristoyl-ACP => H+ + ACP + Myristic acid | cytosol | 3.1.2.14 | - | -
fatty-acyl-ACP hydrolase | H2O + Octanoyl-ACP => H+ + ACP + octanoate | cytosol | 3.1.2.14 | - | -
fatty-acyl-ACP hydrolase | H2O + Octadecanoyl-ACP => H+ + ACP + ocdca | cytosol | 3.1.2.14 | - | -
RXN-9548 | H2O + Stearoyl-[acyl-carrier protein] => H+ + ACP + ocdca | cytosol | 3.1.2.14 | - | -